Purine metabolism in Vibrio fischeri (strain MJ11)
Subsystem of Path2Models BMID000000140554, a genome-scale metabolic model of Vibrio fischeri (strain MJ11). It holds 95 reactions and 82 genes.
The model assigns no subsystems; reactions are grouped by the KEGG pathway of their KEGG reaction, so a group may be only a fragment of its pathway. Arrows are two-way because the pipeline did not curate directions.

1. ATP:pyruvate 2-O-phosphotransferase (MNXR4545_i), EC 2.7.1.40
   pyruvate + ATP <-> H(+) + ADP + phosphoenolpyruvate  (intracellular)
   Genes: VFMJ11_2370 or VFMJ11_A0541 or VFMJ11_0639 or VFMJ11_1325

2. GTP:pyruvate 2-O-phosphotransferase (MNXR59149_i), EC 2.7.1.40
   H(+) + pyruvate + GTP <-> H(+) + GDP(2-) + phosphoenolpyruvate  (intracellular)
   Genes: VFMJ11_2370 or VFMJ11_A0541 or VFMJ11_0639

3. 2'-Deoxyguanosine 5'-diphosphate:oxidized-thioredoxin 2'-oxidoreductase (MNXR55888_i), EC 1.17.4.1
   thioredoxin + GDP(2-) <-> thioredoxin disulfide + H2O + dGDP  (intracellular)
   Genes: VFMJ11_1280 or VFMJ11_1281

4. ATP:dGMP phosphotransferase (MNXR55214_i), EC 2.7.4.12, 2.7.4.8
   dGDP + ADP <-> ATP + dGMP(2-)  (intracellular)
   Genes: VFMJ11_0104

5. 2'-Deoxyguanosine 5'-monophosphate phosphohydrolase (MNXR3881_i), EC 3.1.3.2, 3.1.3.31, 3.1.3.5, 3.1.3.6, 3.6.1.11
   H2O + dGMP(2-) <-> 2'-deoxyguanosine + phosphate  (intracellular)
   Genes: VFMJ11_0814 or VFMJ11_2176 or VFMJ11_A0435 or VFMJ11_A0987

6. Deoxyguanosine:orthophosphate ribosyltransferase (MNXR4525_i), EC 2.4.2.1, 2.4.2.4
   guanine + 2-deoxy-alpha-D-ribose 1-phosphate(2-) <-> 2'-deoxyguanosine + phosphate  (intracellular)
   Genes: VFMJ11_0509 or VFMJ11_A0442 or VFMJ11_A1090

7. dGTP triphosphohydrolase (MNXR3905_i), EC 3.1.5.1
   H2O + dGTP(3-) <-> H(+) + triphosphate(4-) + 2'-deoxyguanosine  (intracellular)
   Genes: VFMJ11_1806

8. ATP:deoxyguanosine 5'-phosphotransferase (MNXR1527_i), EC 2.7.1.113, 2.7.1.74
   H(+) + dGMP(2-) + ADP <-> ATP + 2'-deoxyguanosine  (intracellular)
   Genes: VFMJ11_0814 or VFMJ11_2176 or VFMJ11_A0435 or VFMJ11_A0987

9. 2'-Deoxyguanosine 5'-triphosphate diphosphohydrolase (MNXR3894_i), EC 3.5.4.25, 3.6.1.-, 3.6.1.19, 3.6.1.23, 3.6.1.55, 3.6.1.56
   H2O + dGTP(3-) <-> H(+) + diphosphate(3-) + dGMP(2-)  (intracellular)
   Genes: VFMJ11_0425

10. 5-phosphoribosylamine:diphosphate phospho-alpha-D-ribosyltransferase (glutamate-amidating) (MNXR55597_i), EC 2.4.2.14
   H2O + L-glutamine zwitterion + 5-phosphoribosyl diphosphate <-> diphosphate(3-) + 5-phosphonato-D-ribosylaminium(1-) + L-glutamate  (intracellular)
   Genes: VFMJ11_1816

11. Xanthosine-5'-phosphate:L-glutamine amido-ligase (AMP-forming) (MNXR32727_i), EC 6.3.4.1, 6.3.5.2
   H2O + 5'-xanthylate(2-) + ATP + L-glutamine zwitterion <-> 2 H(+) + diphosphate(3-) + GMP(3-) + AMP + L-glutamate  (intracellular)
   Genes: VFMJ11_0652

12. 5'-Phosphoribosylformylglycinamide:L-glutamine amido-ligase (ADP-forming) (MNXR55855_i), EC 6.3.5.3
   H2O + ATP + L-glutamine zwitterion + N(2)-formyl-N(1)-(5-phospho-D-ribosyl)glycinamide(2-) <-> H(+) + 2-(Formamido)-N1-(5-prime-phosphoribosyl)acetamidine + ADP + L-glutamate + phosphate  (intracellular)
   Genes: VFMJ11_0669

13. 2-(Formamido)-N1-(5-phosphoribosyl)acetamidine cyclo-ligase (ADP-forming) (MNXR55853_i), EC 6.3.3.1
   H(+) + ATP + 2-(Formamido)-N1-(5-prime-phosphoribosyl)acetamidine <-> H(+) + 5-amino-1-(5-phosphonato-D-ribosyl)imidazol-3-ium + ADP + phosphate  (intracellular)
   Genes: VFMJ11_2063

14. 5-amino-1-(5-phospho-D-ribosyl)imidazole:carbon-dioxide ligase (ADP-forming) (MNXR590_i), EC 6.3.4.18
   2 H(+) + 5-carboxylatoamino-1-(5-O-phosphonato-D-ribosyl)imidazole(3-) + ADP + phosphate <-> ATP + 5-amino-1-(5-phosphonato-D-ribosyl)imidazol-3-ium + bicarbonate  (intracellular)
   Genes: VFMJ11_2669

15. inosine-5'-phosphate:NADP+ oxidoreductase (aminating) (MNXR2787_i), EC 1.6.6.8, 1.7.1.7
   2 H(+) + GMP(3-) + NADPH <-> IMP(2-) + NH4(+) + NADP(+)  (intracellular)
   Genes: VFMJ11_A0782

16. IMP:L-aspartate ligase (GDP-forming) (MNXR54990_i), EC 6.3.4.4
   H(+) + IMP(2-) + L-aspartate(1-) + GTP <-> 2 H(+) + GDP(2-) + N(6)-(1,2-dicarboxylatoethyl)-AMP(4-) + phosphate  (intracellular)
   Genes: VFMJ11_1135 or VFMJ11_2431

17. N6-(1,2-dicarboxyethyl)AMP AMP-lyase (fumarate-forming) (MNXR514_i), EC 4.3.2.2
   AMP + fumarate(2-) <-> N(6)-(1,2-dicarboxylatoethyl)-AMP(4-)  (intracellular)
   Genes: VFMJ11_1914

18. ATP:GMP phosphotransferase (MNXR55568_i), EC 2.7.4.8
   H(+) + GMP(3-) + ATP <-> GDP(2-) + ADP  (intracellular)
   Genes: VFMJ11_0104

19. guanosine-3',5'-bis(diphosphate) 3'-diphosphohydrolase (MNXR55843_i), EC 3.1.7.2
   H(+) + guanosine 3',5'-bis(diphosphate) + H2O <-> diphosphate(3-) + GDP(2-)  (intracellular)
   Genes: VFMJ11_0102

20. polyribonucleotide:phosphate guanylyltransferase (MNXR59154_i), EC 2.7.7.8
   A 3'-phosphopolynucleotide + phosphate <-> GDP(2-) + A 3'-phosphopolynucleotide  (intracellular)
   Genes: VFMJ11_0491

21. polyribonucleotide:phosphate adenylyltransferase (MNXR59152_i), EC 2.7.7.8
   A 3'-phosphopolynucleotide + phosphate <-> A 3'-phosphopolynucleotide + ADP  (intracellular)
   Genes: VFMJ11_0491

22. ATP:polynucleotide adenylyltransferase (MNXR59150_i), EC 2.7.7.19, 2.7.7.48, 2.7.7.6
   ATP + A 3'-phosphopolynucleotide <-> diphosphate(3-) + A 3'-phosphopolynucleotide  (intracellular)
   Genes: VFMJ11_0103 or VFMJ11_0250 or VFMJ11_2529 or VFMJ11_2530

23. GTP:RNA guanylyltransferase (DNA-directed) (MNXR59156_i), EC 2.7.7.48, 2.7.7.6
   A 3'-phosphopolynucleotide + GTP <-> diphosphate(3-) + A 3'-phosphopolynucleotide  (intracellular)
   Genes: VFMJ11_0103 or VFMJ11_0250 or VFMJ11_2529 or VFMJ11_2530

24. ATP diphosphate-lyase (cyclizing; 3',5'-cyclic-AMP-forming) (MNXR485_i), EC 4.6.1.1
   ATP <-> diphosphate(3-) + 3',5'-cyclic AMP(1-)  (intracellular)
   Genes: VFMJ11_0065

25. adenosine 3',5'-phosphate 5'-nucleotidohydrolase (MNXR4127_i), EC 3.1.4.17, 3.1.4.53
   H2O + 3',5'-cyclic AMP(1-) <-> H(+) + AMP  (intracellular)
   Genes: VFMJ11_1335

26. Deoxyadenosine 5'-triphosphate:DNA deoxynucleotidyltransferase (DNA-directed) (MNXR14582_i), EC 2.7.7.7
   diphosphate(3-) + DNA <-> dATP + DNA  (intracellular)
   Genes: VFMJ11_0010 or VFMJ11_0072 or VFMJ11_0402 or VFMJ11_0499 or VFMJ11_0770 or VFMJ11_1811 or VFMJ11_1861 or VFMJ11_2070 or VFMJ11_2081 or VFMJ11_2502 or VFMJ11_2640 or VFMJ11_A0028 or VFMJ11_A0387

27. 2'-Deoxyadenosine 5'-triphosphate:oxydized-thioredoxin 2'-oxidoreductase (MNXR4645_i), EC 1.17.4.2
   thioredoxin + ATP <-> thioredoxin disulfide + H2O + dATP  (intracellular)
   Genes: VFMJ11_A0317

28. ATP:dADP phosphotransferase (MNXR55765_i), EC 2.7.4.6
   ATP + dADP <-> dATP + ADP  (intracellular)
   Genes: VFMJ11_0639 or VFMJ11_2370 or VFMJ11_A0541

29. dATP:pyruvate 2-O-phosphotransferase (MNXR59224_i), EC 2.7.1.40
   pyruvate + dATP <-> H(+) + dADP + phosphoenolpyruvate  (intracellular)
   Genes: VFMJ11_2370 or VFMJ11_A0541 or VFMJ11_0639

30. 2'-Deoxyadenosine 5'-diphosphate:oxidized-thioredoxin 2'-oxidoreductase (MNXR55886_i), EC 1.17.4.1
   thioredoxin + ADP <-> thioredoxin disulfide + H2O + dADP  (intracellular)
   Genes: VFMJ11_1280 or VFMJ11_1281

31. ATP:dAMP phosphotransferase (MNXR55198_i), EC 2.7.4.11, 2.7.4.3
   dADP + ADP <-> ATP + dAMP  (intracellular)
   Genes: VFMJ11_0830

32. 2'-Deoxyadenosine 5'-monophosphate phosphohydrolase (MNXR3879_i), EC 3.1.3.5
   H2O + dAMP <-> 2'-deoxyadenosine + phosphate  (intracellular)
   Genes: VFMJ11_0814 or VFMJ11_2176 or VFMJ11_A0435 or VFMJ11_A0987

33. Deoxyadenosine aminohydrolase (MNXR1403_i), EC 3.5.4.17, 3.5.4.4
   H(+) + H2O + 2'-deoxyadenosine <-> NH4(+) + 2'-deoxyinosine  (intracellular)
   Genes: VFMJ11_0091

34. Deoxyinosine:orthophosphate ribosyltransferase (MNXR4527_i), EC 2.4.2.1, 2.4.2.4
   hypoxanthine + 2-deoxy-alpha-D-ribose 1-phosphate(2-) <-> phosphate + 2'-deoxyinosine  (intracellular)
   Genes: VFMJ11_0509 or VFMJ11_A0442 or VFMJ11_A1090

35. Adenosine aminohydrolase (MNXR466_i), EC 3.5.4.4
   H(+) + H2O + adenosine <-> NH4(+) + inosine  (intracellular)
   Genes: VFMJ11_0091

36. ATP:inosine 5'-phosphotransferase (MNXR3111_i), EC 2.7.1.73
   H(+) + IMP(2-) + ADP <-> ATP + inosine  (intracellular)
   Genes: VFMJ11_0949 or VFMJ11_A0783

37. Inosine 5'-monophosphate phosphohydrolase (MNXR3873_i), EC 3.1.3.1, 3.1.3.31, 3.1.3.5
   inosine + phosphate <-> IMP(2-) + H2O  (intracellular)
   Genes: VFMJ11_0814 or VFMJ11_2176 or VFMJ11_A0435 or VFMJ11_A0987

38. IMP:NAD+ oxidoreductase (MNXR3100_i), EC 1.1.1.205
   H(+) + NADH(2-) + 5'-xanthylate(2-) <-> IMP(2-) + H2O + NAD(+)  (intracellular)
   Genes: VFMJ11_0651

39. IMP:diphosphate phospho-D-ribosyltransferase (MNXR55640_i), EC 2.4.2.8
   hypoxanthine + 5-phosphoribosyl diphosphate <-> diphosphate(3-) + IMP(2-)  (intracellular)
   Genes: VFMJ11_2290

40. Inosine 5'-triphosphate pyrophosphohydrolase (MNXR3904_i), EC 3.6.1.-, 3.6.1.19, 3.6.1.8
   H2O + ITP(3-) <-> H(+) + diphosphate(3-) + IMP(2-)  (intracellular)
   Genes: VFMJ11_2183 or VFMJ11_0425

41. IMP 1,2-hydrolase (decyclizing) (MNXR3099_i), EC 2.1.2.3, 3.5.4.10
   IMP(2-) + H2O <-> 5-formamido-1-(5-phospho-D-ribosyl)imidazole-4-carboxamide(2-)  (intracellular)
   Genes: VFMJ11_2512

42. 10-Formyltetrahydrofolate:5'-phosphoribosyl-5-amino-4-imidazolecarboxamide formyltransferase (MNXR588_i), EC 2.1.2.3
   10-formyltetrahydrofolate(2-) + 5-amino-1-(5-phospho-D-ribosyl)imidazole-4-carboxamide(2-) <-> 5-formamido-1-(5-phospho-D-ribosyl)imidazole-4-carboxamide(2-) + (6S)-5,6,7,8-tetrahydrofolate  (intracellular)
   Genes: VFMJ11_2512 or VFMJ11_1580 or VFMJ11_1925 or VFMJ11_2064

43. 5-formaminoimidazole-4-carboxamide-1-beta-D-ribofuranosyl 5'-monophosphate synthetase (MNXR589_i), EC 6.3.4.-
   ATP + 5-amino-1-(5-phospho-D-ribosyl)imidazole-4-carboxamide(2-) + formate <-> 5-formamido-1-(5-phospho-D-ribosyl)imidazole-4-carboxamide(2-) + ADP + phosphate  (intracellular)
   Genes: VFMJ11_2512

44. 10-Formyltetrahydrofolate:5'-phosphoribosylglycinamide formyltransferase (MNXR2551_i), EC 2.1.2.2
   H(+) + N(2)-formyl-N(1)-(5-phospho-D-ribosyl)glycinamide(2-) + (6S)-5,6,7,8-tetrahydrofolate <-> 10-formyltetrahydrofolate(2-) + N(1)-(5-phospho-D-ribosyl)glycinamide(1-)  (intracellular)
   Genes: VFMJ11_1580 or VFMJ11_2064 or VFMJ11_1925 or VFMJ11_2512

45. 5-Phospho-D-ribosylamine:glycine ligase (ADP-forming) (MNXR4421_i), EC 6.3.4.13
   H(+) + N(1)-(5-phospho-D-ribosyl)glycinamide(1-) + ADP + phosphate <-> glycine + ATP + 5-phosphonato-D-ribosylaminium(1-)  (intracellular)
   Genes: VFMJ11_2513

46. 5'-Inosinate phosphoribohydrolase (MNXR56494_i), EC 3.2.2.12
   hypoxanthine + D-ribose 5-phosphate <-> IMP(2-) + H2O  (intracellular)
   Genes: VFMJ11_2290

47. AMP:diphosphate phospho-D-ribosyltransferase (MNXR54984_i), EC 2.4.2.7, 2.4.2.8
   adenine + 5-phosphoribosyl diphosphate <-> diphosphate(3-) + AMP  (intracellular)
   Genes: VFMJ11_1812

48. Xanthosine-5'-phosphate:ammonia ligase (AMP-forming) (MNXR2788_i), EC 6.3.4.1, 6.3.5.2
   2 H(+) + diphosphate(3-) + GMP(3-) + AMP <-> NH4(+) + 5'-xanthylate(2-) + ATP  (intracellular)
   Genes: VFMJ11_0652

49. Guanine aminohydrolase (MNXR2844_i), EC 3.5.4.3
   H(+) + H2O + guanine <-> NH4(+) + 9H-xanthine  (intracellular)
   Genes: VFMJ11_A1091

50. Urea amidohydrolase (MNXR5297_i), EC 3.5.1.5
   2 H(+) + urea + H2O <-> CO(2) + 2 NH4(+)  (intracellular)
   Genes: VFMJ11_0691 or VFMJ11_0692 or VFMJ11_0693

51. ATP:carbamate phosphotransferase (MNXR1064_i), EC 2.7.2.2
   2 H(+) + carbamoyl phosphate(2-) + ADP <-> CO(2) + NH4(+) + ATP  (intracellular)
   Genes: VFMJ11_A1243

52. Xanthosine:orthophosphate ribosyltransferase (MNXR4528_i), EC 2.4.2.-, 2.4.2.1
   9H-xanthine + alpha-D-ribose 1-phosphate(2-) <-> xanthosine + phosphate  (intracellular)
   Genes: VFMJ11_0509 or VFMJ11_A0442 or VFMJ11_A1090

53. Xanthosine 5'-phosphate phosphohydrolase (MNXR3872_i), EC 3.1.3.5
   H2O + 5'-xanthylate(2-) <-> xanthosine + phosphate  (intracellular)
   Genes: VFMJ11_0814 or VFMJ11_2176 or VFMJ11_A0435 or VFMJ11_A0987

54. XMP:pyrophosphate phosphoribosyltransferase (MNXR56050_i), EC 2.4.2.22, 2.4.2.8
   9H-xanthine + 5-phosphoribosyl diphosphate <-> diphosphate(3-) + 5'-xanthylate(2-)  (intracellular)
   Genes: VFMJ11_2290 or VFMJ11_0757

55. GMP:diphosphate 5-phospho-alpha-D-ribosyltransferase (MNXR55611_i), EC 2.4.2.22, 2.4.2.7, 2.4.2.8
   guanine + 5-phosphoribosyl diphosphate <-> diphosphate(3-) + GMP(3-)  (intracellular)
   Genes: VFMJ11_2290 or VFMJ11_0757 or VFMJ11_1812

56. Guanosine 5'-monophosphate phosphohydrolase (MNXR3882_i), EC 3.1.3.1, 3.1.3.2, 3.1.3.25, 3.1.3.31, 3.1.3.5, 3.1.3.6, 3.6.1.11
   guanosine + phosphate <-> GMP(3-) + H2O  (intracellular)
   Genes: VFMJ11_0814 or VFMJ11_2176 or VFMJ11_A0435 or VFMJ11_A0987

57. ATP:guanosine 5'-phosphotransferase (MNXR2817_i), EC 2.7.1.73
   H(+) + GMP(3-) + ADP <-> ATP + guanosine  (intracellular)
   Genes: VFMJ11_0949 or VFMJ11_A0783

58. guanosine:phosphate alpha-D-ribosyltransferase (MNXR4524_i), EC 2.4.2.1, 2.4.2.15
   guanine + alpha-D-ribose 1-phosphate(2-) <-> guanosine + phosphate  (intracellular)
   Genes: VFMJ11_0509 or VFMJ11_A0442 or VFMJ11_A1090

59. Guanosine 3',5'-cyclic phosphate 5'-nucleotidohydrolase (MNXR4130_i), EC 3.1.4.17, 3.1.4.35
   H2O + 3',5'-cyclic GMP(1-) <-> H(+) + GMP(3-)  (intracellular)
   Genes: VFMJ11_1335

60. GTP diphosphohydrolase (diphosphate-forming) (MNXR3897_i), EC 3.5.4.25, 3.6.1.19, 3.6.1.55, 3.6.1.8, 3.6.1.9
   H2O + GTP <-> H(+) + diphosphate(3-) + GMP(3-)  (intracellular)
   Genes: VFMJ11_2183 or VFMJ11_0425

61. Deoxyguanosine 5'-triphosphate:DNA deoxynucleotidyltransferase (DNA-directed) (MNXR14583_i), EC 2.7.7.7
   diphosphate(3-) + DNA <-> dGTP(3-) + DNA  (intracellular)
   Genes: VFMJ11_0010 or VFMJ11_0072 or VFMJ11_0402 or VFMJ11_0499 or VFMJ11_0770 or VFMJ11_1811 or VFMJ11_1861 or VFMJ11_2070 or VFMJ11_2081 or VFMJ11_2502 or VFMJ11_2640 or VFMJ11_A0028 or VFMJ11_A0387

62. ATP:dGDP phosphotransferase (MNXR55762_i), EC 2.7.4.6
   H(+) + ATP + dGDP <-> dGTP(3-) + ADP  (intracellular)
   Genes: VFMJ11_0639 or VFMJ11_2370 or VFMJ11_A0541

63. 2'-Deoxyguanosine 5'-triphosphate:oxydized-thioredoxin 2'-oxidoreductase (MNXR4647_i), EC 1.17.4.2
   thioredoxin + GTP <-> thioredoxin disulfide + H2O + dGTP(3-)  (intracellular)
   Genes: VFMJ11_A0317

64. dGTP:pyruvate 2-O-phosphotransferase (MNXR59293_i), EC 2.7.1.40
   pyruvate + dGTP(3-) <-> H(+) + dGDP + phosphoenolpyruvate  (intracellular)
   Genes: VFMJ11_2370 or VFMJ11_A0541 or VFMJ11_0639

65. ATP:sulfate adenylyltransferase (MNXR4764_i), EC 2.7.7.4
   H(+) + ATP + sulfate <-> diphosphate(3-) + adenosine 5'-phosphosulfate  (intracellular)
   Genes: VFMJ11_0307 or VFMJ11_0308

66. ATP:adenylylsulfate 3'-phosphotransferase (MNXR513_i), EC 2.7.1.25
   H(+) + 3'-phosphoadenosine-5'-phosphosulfate + ADP <-> adenosine 5'-phosphosulfate + ATP  (intracellular)
   Genes: VFMJ11_0310 or VFMJ11_2585

67. XTP pyrophosphohydrolase (MNXR3896_i), EC 3.6.1.-, 3.6.1.19
   H(+) + diphosphate(3-) + 5'-xanthylate(2-) <-> XTP(3-) + H2O  (intracellular)
   Genes: VFMJ11_0425

68. ATP diphosphohydrolase (diphosphate-forming) (MNXR3901_i), EC 3.6.1.8, 6.5.1.1, 6.5.1.3
   H2O + ATP <-> H(+) + diphosphate(3-) + AMP  (intracellular)
   Genes: VFMJ11_2183

69. 2'-Deoxyinosine-5'-triphosphate pyrophosphohydrolase (MNXR55792_i), EC 3.6.1.-, 3.6.1.19
   dITP + H2O <-> H(+) + diphosphate(3-) + dIMP  (intracellular)
   Genes: VFMJ11_0425

70. GTP diphosphate-lyase (cyclizing; 3',5'-cyclic-GMP-forming) (MNXR2843_i), EC 4.6.1.1, 4.6.1.2
   diphosphate(3-) + 3',5'-cyclic GMP(1-) <-> GTP  (intracellular)
   Genes: VFMJ11_0065

71. 1-(5'-Phosphoribosyl)-5-amino-4-imidazolecarboxamide:pyrophosphate phosphoribosyltransferase (MNXR54985_i), EC 2.4.2.7
   5-phosphoribosyl diphosphate + 5-amino-4-imidazolecarboxyamide <-> diphosphate(3-) + 5-amino-1-(5-phospho-D-ribosyl)imidazole-4-carboxamide(2-)  (intracellular)
   Genes: VFMJ11_1812

72. 1-(5'-Phosphoribosyl)-5-amino-4-(N-succinocarboxamide)-imidazole AMP-lyase (MNXR515_i), EC 4.3.2.2
   (2S)-2-[5-amino-1-(5-O-phosphonato-beta-D-ribosyl)imidazole-4-carboxamido]succinate <-> 5-amino-1-(5-phospho-D-ribosyl)imidazole-4-carboxamide(2-) + fumarate(2-)  (intracellular)
   Genes: VFMJ11_1914

73. inosine:phosphate alpha-D-ribosyltransferase (MNXR4526_i), EC 2.4.2.1, 2.4.2.15, 2.4.2.44
   hypoxanthine + alpha-D-ribose 1-phosphate(2-) <-> inosine + phosphate  (intracellular)
   Genes: VFMJ11_0509 or VFMJ11_A0442 or VFMJ11_A1090

74. Deoxyadenosine:orthophosphate ribosyltransferase (MNXR4523_i), EC 2.4.2.1, 2.4.2.4
   adenine + 2-deoxy-alpha-D-ribose 1-phosphate(2-) <-> 2'-deoxyadenosine + phosphate  (intracellular)
   Genes: VFMJ11_0509 or VFMJ11_A0442 or VFMJ11_A1090

75. ATP:deoxyadenosine 5'-phosphotransferase (MNXR1405_i), EC 2.7.1.74, 2.7.1.76
   H(+) + dAMP + ADP <-> ATP + 2'-deoxyadenosine  (intracellular)
   Genes: VFMJ11_0814 or VFMJ11_2176 or VFMJ11_A0435 or VFMJ11_A0987

76. ATP:GDP phosphotransferase (MNXR55757_i), EC 2.7.4.6, 2.7.4.8
   H(+) + GTP + ADP <-> ATP + GDP(2-)  (intracellular)
   Genes: VFMJ11_0639 or VFMJ11_2370 or VFMJ11_A0541

77. ATP:D-ribose-5-phosphate diphosphotransferase (MNXR55861_i), EC 2.7.6.1
   H(+) + AMP + 5-phosphoribosyl diphosphate <-> ATP + D-ribose 5-phosphate  (intracellular)
   Genes: VFMJ11_0800

78. D-Ribose 1,5-phosphomutase (MNXR55844_i), EC 5.4.2.2, 5.4.2.7
   alpha-D-ribose 1-phosphate(2-) <-> D-ribose 5-phosphate  (intracellular)
   Genes: VFMJ11_0508 or VFMJ11_0854

79. ADP-ribose ribophosphohydrolase (MNXR54983_i), EC 3.6.1.-, 3.6.1.13, 3.6.1.21, 3.6.1.53
   H2O + ADP-D-ribose <-> 2 H(+) + AMP + D-ribose 5-phosphate  (intracellular)
   Genes: VFMJ11_2343 or VFMJ11_2586

80. 1-(5-Phosphoribosyl)-5-amino-4-carboxyimidazole:L-aspartate ligase (ADP-forming) (MNXR4425_i), EC 6.3.2.6
   H(+) + (2S)-2-[5-amino-1-(5-O-phosphonato-beta-D-ribosyl)imidazole-4-carboxamido]succinate + ADP + phosphate <-> ATP + L-aspartate(1-) + 5-amino-1-(5-phosphonato-D-ribosyl)imidazole-4-carboxylate  (intracellular)
   Genes: VFMJ11_1591

81. 5-carboxyamino-1-(5-phospho-D-ribosyl)imidazole carboxymutase (MNXR591_i), EC 5.4.99.18
   5-amino-1-(5-phosphonato-D-ribosyl)imidazole-4-carboxylate <-> 5-carboxylatoamino-1-(5-O-phosphonato-D-ribosyl)imidazole(3-)  (intracellular)
   Genes: VFMJ11_2668

82. ATP:ADP phosphatransferase (MNXR883_i), EC 2.4.2.12, 2.7.4.6, 3.6.4.10
   ATP + ADP <-> ATP + ADP  (intracellular)
   Genes: VFMJ11_0639 or VFMJ11_2370 or VFMJ11_A0541

83. ATP:AMP phosphotransferase (MNXR479_i), EC 2.7.4.3
   AMP + ATP <-> 2 ADP  (intracellular)
   Genes: VFMJ11_0830

84. ATP:IDP phosphotransferase (MNXR55766_i), EC 2.7.4.6
   H(+) + ATP + IDP <-> ITP(3-) + ADP  (intracellular)
   Genes: VFMJ11_0639

85. guanosine 3'-diphosphate 5'-triphosphate 5'-phosphohydrolase (MNXR55609_i), EC 3.6.1.11, 3.6.1.40
   2 H(+) + guanosine 3',5'-bis(diphosphate) + phosphate <-> H(+) + guanosine 3'-diphosphate 5'-triphosphate + H2O  (intracellular)
   Genes: VFMJ11_0053

86. ATP:GTP 3'-diphosphotransferase (MNXR55610_i), EC 2.7.6.5
   H(+) + AMP + guanosine 3'-diphosphate 5'-triphosphate <-> ATP + GTP  (intracellular)
   Genes: VFMJ11_2185

87. P1,P4-bis(5'-adenosyl)-tetraphosphate nucleotidebisphosphohydrolase (MNXR734_i), EC 3.6.1.41
   2 H(+) + 2 ADP <-> P(1),P(4)-bis(5'-adenosyl) tetraphosphate(4-) + H2O  (intracellular)
   Genes: VFMJ11_0273

88. 2',3'-Cyclic GMP 3'-nucleotidohydrolase (MNXR37_i), EC 3.1.4.16
   H2O + 2',3'-cyclic GMP <-> H(+) + 3'-GMP  (intracellular)
   Genes: VFMJ11_0306 or VFMJ11_1604

89. 2',3'-Cyclic AMP 3'-nucleotidohydrolase (MNXR36_i), EC 3.1.4.16
   H2O + 2',3'-cyclic AMP <-> H(+) + 3'-AMP  (intracellular)
   Genes: VFMJ11_0306 or VFMJ11_1604

90. ATP phosphohydrolase (MNXR892_i), EC 3.6.3.6
   H2O + ATP <-> H(+) + ADP + phosphate  (intracellular)
   Genes: VFMJ11_2183

91. ATP:dIDP phosphotransferase (MNXR55758_i), EC 2.7.4.6
   dIDP + ATP <-> dITP + ADP  (intracellular)
   Genes: VFMJ11_0639

92. ATP:adenosine 5'-phosphotransferase (MNXR486_i), EC 2.7.1.20, 2.7.1.74
   H(+) + AMP + ADP <-> adenosine + ATP  (intracellular)
   Genes: VFMJ11_0814 or VFMJ11_2176 or VFMJ11_A0435 or VFMJ11_A0987

93. Adenosine 5'-monophosphate phosphohydrolase (MNXR3880_i), EC 3.1.3.1, 3.1.3.2, 3.1.3.31, 3.1.3.5, 3.1.3.6, 3.6.1.11, 3.6.1.5, 3.6.1.9
   adenosine + phosphate <-> AMP + H2O  (intracellular)
   Genes: VFMJ11_0814 or VFMJ11_2176 or VFMJ11_A0435 or VFMJ11_A0987

94. Adenosine:phosphate alpha-D-ribosyltransferase (MNXR4522_i), EC 2.4.2.1, 2.4.2.28
   adenosine + phosphate <-> adenine + alpha-D-ribose 1-phosphate(2-)  (intracellular)
   Genes: VFMJ11_0509 or VFMJ11_A0442 or VFMJ11_A1090

95. Adenosine ribohydrolase (MNXR56080_i), EC 3.2.2.1, 3.2.2.7, 3.2.2.8
   H2O + adenosine <-> adenine + beta-D-ribose  (intracellular)
   Genes: VFMJ11_0509 or VFMJ11_A0442 or VFMJ11_A1090